Carbon metabolism - Neorhizobium galegae bv. officinalis bv. officinalis HAMBI 1141
KEGG pathway ngl01200
Organism: Neorhizobium galegae bv. officinalis bv. officinalis HAMBI 1141 (Prokaryotes > Bacteria > Alphaproteobacteria > Neorhizobium)
Derived from the reference map by orthology, which does not show that the pathway is active here.
Class: Pathway map

Carbon metabolism is the most basic aspect of life. This map presents an overall view of central carbon metabolism, where the number of carbons is shown for each compound denoted by a circle, excluding a cofactor (CoA, CoM, THF, or THMPT) that is replaced by an asterisk. The map contains carbon utilization pathways of glycolysis (map00010), pentose phosphate pathway (map00030), and citrate cycle (map00020), and six known carbon fixation pathways (map00710 and map00720) as well as some pathways of methane metabolism (map00680). The six carbon fixation pathways are: (1) reductive pentose phosphate cycle (Calvin cycle) in plants and cyanobacteria that perform oxygenic photosynthesis, (2) reductive citrate cycle in photosynthetic green sulfur bacteria and some chemolithoautotrophs, (3) 3-hydroxypropionate bi-cycle in photosynthetic green nonsulfur bacteria, two variants of 4-hydroxybutyrate pathways in Crenarchaeota called (4) hydroxypropionate-hydroxybutyrate cycle and (5) dicarboxylate-hydroxybutyrate cycle, and (6) reductive acetyl-CoA pathway in methanogenic bacteria.

Pentose phosphate pathway (Pentose phosphate cycle) (module M00004, complete in this genome)
1) beta-D-Glucose 6-phosphate => D-Glucono-1,5-lactone 6-phosphate. beta-D-Glucose 6-phosphate + NADP+ <=> D-Glucono-1,5-lactone 6-phosphate + NADPH + H+ (R02736, EC 1.1.1.363, 1.1.1.49). Catalysed by glucose-6-phosphate 1-dehydrogenase: RG1141_CH02880. Alternatively: beta-D-Glucose 6-phosphate + NAD+ <=> D-Glucono-1,5-lactone 6-phosphate + NADH + H+ (R10907, EC 1.1.1.363). Catalysed by glucose-6-phosphate 1-dehydrogenase: RG1141_CH02880.
2) D-Glucono-1,5-lactone 6-phosphate => 6-Phospho-D-gluconate. D-Glucono-1,5-lactone 6-phosphate + H2O <=> 6-Phospho-D-gluconate (R02035, EC 3.1.1.31). Catalysed by 6-phosphogluconolactonase: RG1141_CH02870.
3) 6-Phospho-D-gluconate => D-Ribulose 5-phosphate. 6-Phospho-D-gluconate + NADP+ <=> D-Ribulose 5-phosphate + CO2 + NADPH + H+ (R01528, EC 1.1.1.44). Catalysed by 6-phosphogluconate dehydrogenase: RG1141_CH19340. Alternatively: 6-Phospho-D-gluconate + NAD+ <=> D-Ribulose 5-phosphate + CO2 + NADH + H+ (R10221, EC 1.1.1.343). Catalysed by 6-phosphogluconate dehydrogenase: RG1141_CH19340.
4) D-Ribulose 5-phosphate <=> D-Xylulose 5-phosphate (R01529, EC 5.1.3.1). Catalysed by ribulose-phosphate 3-epimerase: RG1141_CH17070.
5) From the product of step 3: D-Ribulose 5-phosphate <=> D-Ribose 5-phosphate. D-Ribose 5-phosphate <=> D-Ribulose 5-phosphate (R01056, EC 5.3.1.6). Catalysed by ribose 5-phosphate isomerase A: RG1141_CH16500.
6) D-Ribose 5-phosphate + D-Xylulose 5-phosphate <=> Sedoheptulose 7-phosphate + D-Glyceraldehyde 3-phosphate. Sedoheptulose 7-phosphate + D-Glyceraldehyde 3-phosphate <=> D-Ribose 5-phosphate + D-Xylulose 5-phosphate (R01641, EC 2.2.1.1). Catalysed by transketolase: RG1141_CH29450.
7) Sedoheptulose 7-phosphate + D-Glyceraldehyde 3-phosphate <=> D-Erythrose 4-phosphate + D-Fructose 6-phosphate (R08575, EC 2.2.1.2). Catalysed by transaldolase: RG1141_CH31410.
8) D-Erythrose 4-phosphate + D-Xylulose 5-phosphate <=> D-Fructose 6-phosphate + D-Glyceraldehyde 3-phosphate. D-Fructose 6-phosphate + D-Glyceraldehyde 3-phosphate <=> D-Erythrose 4-phosphate + D-Xylulose 5-phosphate (R01067, EC 2.2.1.1). Catalysed by transketolase: RG1141_CH29450.
9) D-Fructose 6-phosphate <=> alpha-D-Glucose 6-phosphate. alpha-D-Glucose 6-phosphate <=> D-Fructose 6-phosphate (R13199, EC 5.3.1.9). Catalysed by glucose-6-phosphate isomerase: RG1141_CH00890.
10) alpha-D-Glucose 6-phosphate <=> beta-D-Glucose 6-phosphate (R02739, EC 5.3.1.9). Catalysed by glucose-6-phosphate isomerase: RG1141_CH00890.

Citrate cycle (TCA cycle, Krebs cycle) (module M00009, complete in this genome)
1) Acetyl-CoA + Oxaloacetate <=> Citrate. Citrate + CoA <=> Acetyl-CoA + H2O + Oxaloacetate (R00351, EC 2.3.3.1). Catalysed by citrate synthase: RG1141_CH15460, RG1141_CH18050, RG1141_CH18060.
2) Citrate => Isocitrate. Citrate <=> cis-Aconitate + H2O (R01325, EC 4.2.1.3). Catalysed by aconitate hydratase: RG1141_CH36630. Then: Isocitrate <=> cis-Aconitate + H2O (R01900, EC 4.2.1.3). Catalysed by aconitate hydratase: RG1141_CH36630. Alternatively: Citrate <=> Isocitrate (R01324, EC 4.2.1.3). Catalysed by aconitate hydratase: RG1141_CH36630.
3) Isocitrate => 2-Oxoglutarate. Isocitrate + NADP+ <=> Oxalosuccinate + NADPH + H+ (R01899, EC 1.1.1.42). Catalysed by isocitrate dehydrogenase: RG1141_CH14330. Then: Oxalosuccinate <=> 2-Oxoglutarate + CO2 (R00268, EC 1.1.1.42). Catalysed by isocitrate dehydrogenase: RG1141_CH14330. Alternatively: Isocitrate + NADP+ <=> 2-Oxoglutarate + CO2 + NADPH + H+ (R00267, EC 1.1.1.42). Catalysed by isocitrate dehydrogenase: RG1141_CH14330.
4) 2-Oxoglutarate + Enzyme N6-(lipoyl)lysine => [Dihydrolipoyllysine-residue succinyltransferase] S-succinyldihydrolipoyllysine. 2-Oxoglutarate + Thiamin diphosphate <=> 3-Carboxy-1-hydroxypropyl-ThPP + CO2 (R00621, EC 1.2.4.2). Catalysed by 2-oxoglutarate dehydrogenase E1 component: RG1141_CH36080. Then: 3-Carboxy-1-hydroxypropyl-ThPP + Enzyme N6-(lipoyl)lysine <=> [Dihydrolipoyllysine-residue succinyltransferase] S-succinyldihydrolipoyllysine + Thiamin diphosphate (R03316, EC 1.2.4.2). Catalysed by 2-oxoglutarate dehydrogenase E1 component: RG1141_CH36080. Alternatively: 2-Oxoglutarate + Enzyme N6-(lipoyl)lysine <=> [Dihydrolipoyllysine-residue succinyltransferase] S-succinyldihydrolipoyllysine + CO2 (R01700, EC 1.2.4.2). Catalysed by 2-oxoglutarate dehydrogenase E1 component: RG1141_CH36080.
5) [Dihydrolipoyllysine-residue succinyltransferase] S-succinyldihydrolipoyllysine => Succinyl-CoA + Enzyme N6-(dihydrolipoyl)lysine. Succinyl-CoA + Enzyme N6-(dihydrolipoyl)lysine <=> CoA + [Dihydrolipoyllysine-residue succinyltransferase] S-succinyldihydrolipoyllysine (R02570, EC 2.3.1.61). Catalysed by 2-oxoglutarate dehydrogenase E2 component (dihydrolipoamide succinyltransferase): RG1141_CH36070.
6) Enzyme N6-(dihydrolipoyl)lysine => Enzyme N6-(lipoyl)lysine. Enzyme N6-(dihydrolipoyl)lysine + NAD+ <=> Enzyme N6-(lipoyl)lysine + NADH + H+ (R07618, EC 1.8.1.4). Catalysed by dihydrolipoyl dehydrogenase: RG1141_CH15570, RG1141_CH28220, RG1141_CH36030.
7) Succinyl-CoA <=> Succinate. ATP + Succinate + CoA <=> ADP + Orthophosphate + Succinyl-CoA (R00405, EC 6.2.1.5). Catalysed by succinyl-CoA synthetase alpha subunit: RG1141_CH36090; succinyl-CoA synthetase beta subunit: betA (RG1141_CH36100).
8) Succinate <=> Fumarate. Quinone + Succinate <=> Hydroquinone + Fumarate (R02164, EC 1.3.5.1). Catalysed by succinate dehydrogenase flavoprotein subunit: RG1141_CH36150; succinate dehydrogenase iron-sulfur subunit: RG1141_CH36140; succinate dehydrogenase cytochrome b subunit: RG1141_CH36170; succinate dehydrogenase membrane anchor subunit: RG1141_CH36160.
9) Fumarate <=> (S)-Malate. (S)-Malate <=> Fumarate + H2O (R01082, EC 4.2.1.2). Catalysed by fumarate hydratase, class I: RG1141_PB00410; fumarate hydratase, class II: RG1141_CH16470.
10) (S)-Malate <=> Oxaloacetate. (S)-Malate + NAD+ <=> Oxaloacetate + NADH + H+ (R00342, EC 1.1.1.37). Catalysed by malate dehydrogenase: RG1141_CH36110.

Glycolysis, core module involving three-carbon compounds (module M00002, complete in this genome)
1) Glycerone phosphate <=> D-Glyceraldehyde 3-phosphate. D-Glyceraldehyde 3-phosphate <=> Glycerone phosphate (R01015, EC 5.3.1.1). Catalysed by triosephosphate isomerase (TIM): RG1141_CH18100.
2) D-Glyceraldehyde 3-phosphate <=> 3-Phospho-D-glyceroyl phosphate. D-Glyceraldehyde 3-phosphate + Orthophosphate + NAD+ <=> 3-Phospho-D-glyceroyl phosphate + NADH + H+ (R01061, EC 1.2.1.12). Catalysed by glyceraldehyde 3-phosphate dehydrogenase (phosphorylating): RG1141_CH29460.
3) 3-Phospho-D-glyceroyl phosphate <=> 3-Phospho-D-glycerate. ATP + 3-Phospho-D-glycerate <=> ADP + 3-Phospho-D-glyceroyl phosphate (R01512, EC 2.7.2.3). Catalysed by phosphoglycerate kinase: RG1141_CH29500.
4) 3-Phospho-D-glycerate <=> 2-Phospho-D-glycerate. 2-Phospho-D-glycerate <=> 3-Phospho-D-glycerate (R01518, EC 5.4.2.11). Catalysed by 2,3-bisphosphoglycerate-dependent phosphoglycerate mutase: RG1141_CH43020.
5) 2-Phospho-D-glycerate <=> Phosphoenolpyruvate. 2-Phospho-D-glycerate <=> Phosphoenolpyruvate + H2O (R00658, EC 4.2.1.11). Catalysed by enolase 1/2/3: RG1141_CH15510.
6) Phosphoenolpyruvate => Pyruvate. ATP + Pyruvate <=> ADP + Phosphoenolpyruvate (R00200, EC 2.7.1.40). Catalysed by pyruvate kinase: RG1141_CH29800.

Glyoxylate cycle (module M00012, complete in this genome)
1) Acetyl-CoA + Oxaloacetate <=> Citrate. Reaction R00351 (RG1141_CH15460, RG1141_CH18050, RG1141_CH18060), as in step 1 of module M00009.
2) Citrate => cis-Aconitate. Reaction R01325 (RG1141_CH36630), as in step 2 of module M00009.
3) cis-Aconitate => Isocitrate. Reaction R01900 (RG1141_CH36630), as in step 2 of module M00009.
4) Isocitrate => Glyoxylate. Isocitrate <=> Succinate + Glyoxylate (R00479, EC 4.1.3.1). Catalysed by isocitrate/methylisocitrate lyase: RG1141_CH02960.
5) Acetyl-CoA + Glyoxylate <=> (S)-Malate. (S)-Malate + CoA <=> Acetyl-CoA + H2O + Glyoxylate (R00472, EC 2.3.3.9). Catalysed by malate synthase: RG1141_CH40380.
6) (S)-Malate <=> Oxaloacetate. Reaction R00342 (RG1141_CH36110), as in step 10 of module M00009.

Entner-Doudoroff pathway, glucose-6P => glyceraldehyde-3P + pyruvate (module M00008, complete in this genome)
1) beta-D-Glucose 6-phosphate => D-Glucono-1,5-lactone 6-phosphate. Reaction R02736 (RG1141_CH02880), as in step 1 of module M00004.
2) D-Glucono-1,5-lactone 6-phosphate => 6-Phospho-D-gluconate. Reaction R02035 (RG1141_CH02870), as in step 2 of module M00004.
3) 6-Phospho-D-gluconate => 2-Dehydro-3-deoxy-6-phospho-D-gluconate. 6-Phospho-D-gluconate <=> 2-Dehydro-3-deoxy-6-phospho-D-gluconate + H2O (R02036, EC 4.2.1.12). Catalysed by phosphogluconate dehydratase: RG1141_CH02860, RG1141_PA11220.
4) 2-Dehydro-3-deoxy-6-phospho-D-gluconate <=> D-Glyceraldehyde 3-phosphate + Pyruvate (R05605, EC 4.1.2.14). Catalysed by 2-dehydro-3-deoxyphosphogluconate aldolase / (4S)-4-hydroxy-2-oxoglutarate aldolase: RG1141_CH31040.

Glycine cleavage system (module M00621, complete in this genome)
1) Glycine + Lipoylprotein <=> [Protein]-S8-aminomethyldihydrolipoyllysine + CO2 (R03425, EC 1.4.4.2). Catalysed by glycine cleavage system P protein (glycine dehydrogenase): RG1141_CH18730.
2) [Protein]-S8-aminomethyldihydrolipoyllysine + Tetrahydrofolate <=> Dihydrolipoylprotein + 5,10-Methylenetetrahydrofolate + Ammonia (R04125, EC 2.1.2.10). Catalysed by glycine cleavage system T protein (aminomethyltransferase): RG1141_CH18710.
3) Dihydrolipoylprotein => Lipoylprotein. Dihydrolipoylprotein + NAD+ <=> Lipoylprotein + NADH + H+ (R03815, EC 1.8.1.4). Catalysed by dihydrolipoyl dehydrogenase: RG1141_CH15570, RG1141_CH28220, RG1141_CH36030.
4) From the substrate of step 2: Glycine + Tetrahydrofolate => Ammonia + 5,10-Methylenetetrahydrofolate. Glycine + Tetrahydrofolate + NAD+ <=> 5,10-Methylenetetrahydrofolate + Ammonia + CO2 + NADH + H+ (R01221, EC 1.4.1.27). Catalysed by glycine cleavage system P protein (glycine dehydrogenase): RG1141_CH18730; dihydrolipoyl dehydrogenase: RG1141_CH15570, RG1141_CH28220, RG1141_CH36030; glycine cleavage system T protein (aminomethyltransferase): RG1141_CH18710; glycine cleavage system H protein: RG1141_CH18720.

Serine biosynthesis, glycerate-3P => serine (module M00020, complete in this genome)
1) 3-Phospho-D-glycerate => 3-Phosphonooxypyruvate. 3-Phospho-D-glycerate + NAD+ <=> 3-Phosphonooxypyruvate + NADH + H+ (R01513, EC 1.1.1.95). Catalysed by D-3-phosphoglycerate dehydrogenase / 2-oxoglutarate reductase: RG1141_CH29010.
2) 3-Phosphonooxypyruvate => O-Phospho-L-serine. O-Phospho-L-serine + 2-Oxoglutarate <=> 3-Phosphonooxypyruvate + L-Glutamate (R04173, EC 2.6.1.52). Catalysed by phosphoserine aminotransferase: RG1141_CH29020.
3) O-Phospho-L-serine => L-Serine. O-Phospho-L-serine + H2O <=> L-Serine + Orthophosphate (R00582, EC 3.1.3.3). Catalysed by phosphoserine phosphatase: serB (RG1141_CH20320).

Propanoyl-CoA metabolism, propanoyl-CoA => succinyl-CoA (module M00741, complete in this genome)
1) Propanoyl-CoA => (S)-Methylmalonyl-CoA. ATP + Propanoyl-CoA + HCO3- <=> ADP + Orthophosphate + (S)-Methylmalonyl-CoA (R01859, EC 6.4.1.3). Catalysed by propionyl-CoA carboxylase alpha subunit: RG1141_CH41040; propionyl-CoA carboxylase beta subunit: RG1141_CH41010.
2) (S)-Methylmalonyl-CoA => (R)-Methylmalonyl-CoA. (R)-Methylmalonyl-CoA <=> (S)-Methylmalonyl-CoA (R02765, EC 5.1.99.1). Catalysed by methylmalonyl-CoA/ethylmalonyl-CoA epimerase: RG1141_CH11960.
3) (R)-Methylmalonyl-CoA <=> Succinyl-CoA (R00833, EC 5.4.99.2). Catalysed by methylmalonyl-CoA mutase: RG1141_CH41050.

Cysteine biosynthesis, serine => cysteine (module M00021, complete in this genome)
1) L-Serine => O-Acetyl-L-serine. L-Serine + Acetyl-CoA <=> O-Acetyl-L-serine + CoA (R00586, EC 2.3.1.30). Catalysed by serine O-acetyltransferase: RG1141_CH15170, RG1141_CH33840.
2) O-Acetyl-L-serine + Hydrogen sulfide => L-Cysteine. O-Acetyl-L-serine + Hydrogen sulfide <=> L-Cysteine + Acetate (R00897, EC 2.5.1.47). Catalysed by cysteine synthase: RG1141_CH13560, RG1141_CH45060.

Phosphate acetyltransferase-acetate kinase pathway, acetyl-CoA => acetate (module M00579, complete in this genome)
1) Acetyl-CoA <=> Acetyl phosphate. Acetyl-CoA + Orthophosphate <=> CoA + Acetyl phosphate (R00230, EC 2.3.1.8). Catalysed by phosphate acetyltransferase: RG1141_CH03490.
2) Acetyl phosphate <=> Acetate. ATP + Acetate <=> ADP + Acetyl phosphate (R00315, EC 2.7.2.1). Catalysed by acetate kinase: RG1141_CH03480.

CAM (Crassulacean acid metabolism), light (module M00169, complete in this genome)
1) (S)-Malate <=> Pyruvate + CO2. (S)-Malate + NADP+ <=> Pyruvate + CO2 + NADPH + H+ (R00216, EC 1.1.1.40). Catalysed by malate dehydrogenase (oxaloacetate-decarboxylating)(NADP+): RG1141_CH00270, RG1141_CH16600.
2) Pyruvate => Phosphoenolpyruvate. ATP + Pyruvate + Orthophosphate <=> AMP + Phosphoenolpyruvate + Diphosphate (R00206, EC 2.7.9.1). Catalysed by pyruvate, orthophosphate dikinase: RG1141_CH06530.

Reductive pentose phosphate cycle (Calvin cycle) (module M00165, partly present)
1) CO2 + D-Ribulose 1,5-bisphosphate => 3-Phospho-D-glycerate. Reaction R00024. No gene is listed for this step.
2) 3-Phospho-D-glycerate <=> 3-Phospho-D-glyceroyl phosphate. Reaction R01512 (RG1141_CH29500), as in step 3 of module M00002.
3) 3-Phospho-D-glyceroyl phosphate <=> D-Glyceraldehyde 3-phosphate. Reaction R01061 (RG1141_CH29460), as in step 2 of module M00002.
4) D-Glyceraldehyde 3-phosphate <=> Glycerone phosphate. Reaction R01015 (RG1141_CH18100), as in step 1 of module M00002.
5) D-Glyceraldehyde 3-phosphate + Glycerone phosphate <=> D-Fructose 1,6-bisphosphate. D-Fructose 1,6-bisphosphate <=> Glycerone phosphate + D-Glyceraldehyde 3-phosphate (R01068, EC 4.1.2.13). Catalysed by fructose-bisphosphate aldolase, class I: RG1141_CH29510; fructose-bisphosphate aldolase, class II: RG1141_PA11280.
6) D-Fructose 1,6-bisphosphate => D-Fructose 6-phosphate. Reaction R00762. No gene is listed for this step.
7) D-Fructose 6-phosphate + D-Glyceraldehyde 3-phosphate <=> D-Erythrose 4-phosphate + D-Xylulose 5-phosphate. Reaction R01067 (RG1141_CH29450), as in step 8 of module M00004.
8) D-Erythrose 4-phosphate + Glycerone phosphate => Sedoheptulose 1,7-bisphosphate. Sedoheptulose 1,7-bisphosphate <=> Glycerone phosphate + D-Erythrose 4-phosphate (R01829, EC 4.1.2.13). Catalysed by fructose-bisphosphate aldolase, class I: RG1141_CH29510; fructose-bisphosphate aldolase, class II: RG1141_PA11280.
9) From the product of step 7: D-Erythrose 4-phosphate + D-Fructose 6-phosphate <=> Sedoheptulose 7-phosphate + D-Glyceraldehyde 3-phosphate. Reaction R08575 (RG1141_CH31410), as in step 7 of module M00004.
10) From the product of step 8: Sedoheptulose 1,7-bisphosphate => Sedoheptulose 7-phosphate. Reaction R01845. No gene is listed for this step.
11) Sedoheptulose 7-phosphate + D-Glyceraldehyde 3-phosphate <=> D-Ribose 5-phosphate + D-Xylulose 5-phosphate. Reaction R01641 (RG1141_CH29450), as in step 6 of module M00004.
12) D-Ribose 5-phosphate <=> D-Ribulose 5-phosphate. Reaction R01056 (RG1141_CH16500), as in step 5 of module M00004.
13) From the product of step 11: D-Xylulose 5-phosphate <=> D-Ribulose 5-phosphate. Reaction R01529 (RG1141_CH17070), as in step 4 of module M00004.
14) D-Ribulose 5-phosphate => D-Ribulose 1,5-bisphosphate. Reaction R01523. No gene is listed for this step.

Formaldehyde assimilation, serine pathway (module M00346, partly present)
1) Glycine => L-Serine. 5,10-Methylenetetrahydrofolate + Glycine + H2O <=> Tetrahydrofolate + L-Serine (R00945, EC 2.1.2.1). Catalysed by glycine hydroxymethyltransferase: RG1141_CH10980.
2) L-Serine => Hydroxypyruvate. Reaction R00588. No gene is listed for this step.
3) Hydroxypyruvate => D-Glycerate. D-Glycerate + NAD+ <=> Hydroxypyruvate + NADH + H+ (R01388, EC 1.1.1.29). Catalysed by glycerate dehydrogenase: RG1141_CH00990.
4) D-Glycerate => 2-Phospho-D-glycerate. D-Glycerate + ATP <=> 2-Phospho-D-glycerate + ADP (R08572, EC 2.7.1.165). Catalysed by glycerate 2-kinase: RG1141_PA00690.
5) 2-Phospho-D-glycerate <=> Phosphoenolpyruvate. Reaction R00658 (RG1141_CH15510), as in step 5 of module M00002.
6) Phosphoenolpyruvate => Oxaloacetate. Reaction R00345. No gene is listed for this step.
7) Oxaloacetate <=> (S)-Malate. Reaction R00342 (RG1141_CH36110), as in step 10 of module M00009.
8) (S)-Malate => L-Malyl-CoA. Reaction R01256. No gene is listed for this step.
9) L-Malyl-CoA <=> Glyoxylate. Reaction R00473. No gene is listed for this step.
10) Glyoxylate => Glycine. Reaction R00588. No gene is listed for this step.

Further reactions
* Acetyl-CoA => Malonyl-CoA. ATP + Acetyl-CoA + HCO3- <=> ADP + Orthophosphate + Malonyl-CoA (R00742, EC 6.4.1.2). Catalysed by acetyl-CoA carboxylase, biotin carboxylase subunit: RG1141_CH12390, RG1141_PA03280; acetyl-CoA carboxylase carboxyl transferase subunit alpha: RG1141_CH35600; acetyl-CoA carboxylase carboxyl transferase subunit beta: RG1141_CH40070; acetyl-CoA carboxylase biotin carboxyl carrier protein: RG1141_CH12400, RG1141_PA03270.
* 3-Hydroxypropionyl-CoA => Propenoyl-CoA. 3-Hydroxypropionyl-CoA <=> Propenoyl-CoA + H2O (R03045, EC 4.2.1.17). Catalysed by 3-hydroxyacyl-CoA dehydrogenase / enoyl-CoA hydratase / 3-hydroxybutyryl-CoA epimerase: RG1141_PA05190.
* Crotonoyl-CoA <=> (S)-3-Hydroxybutanoyl-CoA. (S)-3-Hydroxybutanoyl-CoA <=> Crotonoyl-CoA + H2O (R03026, EC 4.2.1.17). Catalysed by 3-hydroxyacyl-CoA dehydrogenase / enoyl-CoA hydratase / 3-hydroxybutyryl-CoA epimerase: RG1141_PA05190.
* (S)-3-Hydroxybutanoyl-CoA <=> Acetoacetyl-CoA. (S)-3-Hydroxybutanoyl-CoA + NAD+ <=> Acetoacetyl-CoA + NADH + H+ (R01975, EC 1.1.1.35). Catalysed by 3-hydroxyacyl-CoA dehydrogenase / enoyl-CoA hydratase / 3-hydroxybutyryl-CoA epimerase: RG1141_PA05190; 3-hydroxyacyl-CoA dehydrogenase: RG1141_CH38320.
* Acetoacetyl-CoA <=> Acetyl-CoA. 2 Acetyl-CoA <=> CoA + Acetoacetyl-CoA (R00238, EC 2.3.1.9). Catalysed by acetyl-CoA C-acetyltransferase: RG1141_CH21900, RG1141_CH37360, RG1141_CH37680, RG1141_PA05180.
* Acetoacetyl-CoA <=> (R)-3-Hydroxybutanoyl-CoA. (R)-3-Hydroxybutanoyl-CoA + NADP+ <=> Acetoacetyl-CoA + NADPH + H+ (R01977, EC 1.1.1.36). Catalysed by acetoacetyl-CoA reductase: RG1141_CH37350.
* (2S)-Ethylmalonyl-CoA <=> (2R)-Ethylmalonyl-CoA (R09979, EC 5.1.99.1). Catalysed by methylmalonyl-CoA/ethylmalonyl-CoA epimerase: RG1141_CH11960.
* Pyruvate => Oxaloacetate. ATP + Pyruvate + HCO3- <=> ADP + Orthophosphate + Oxaloacetate (R00344, EC 6.4.1.1). Catalysed by pyruvate carboxylase: RG1141_CH37480.
* alpha-D-Glucose => alpha-D-Glucose 6-phosphate. ATP + alpha-D-Glucose <=> ADP + alpha-D-Glucose 6-phosphate (R01786, EC 2.7.1.2). Catalysed by glucokinase: RG1141_CH43040.
* Acetate => Acetyl-CoA. ATP + Acetate + CoA <=> AMP + Diphosphate + Acetyl-CoA (R00235, EC 6.2.1.1). Catalysed by acetyl-CoA synthetase: acsA (RG1141_CH04230), RG1141_CH39710.
* Formate + Tetrahydrofolate => 10-Formyltetrahydrofolate. Tetrahydrofolate + Formate + ATP <=> ADP + Orthophosphate + 10-Formyltetrahydrofolate (R00943, EC 6.3.4.3). Catalysed by formate--tetrahydrofolate ligase: RG1141_CH25760.
* 10-Formyltetrahydrofolate => 5,10-Methenyltetrahydrofolate. 5,10-Methenyltetrahydrofolate + H2O <=> 10-Formyltetrahydrofolate + H+ (R01655, EC 3.5.4.9). Catalysed by methylenetetrahydrofolate dehydrogenase (NADP+) / methenyltetrahydrofolate cyclohydrolase: folD (RG1141_CH02790).
* 5,10-Methenyltetrahydrofolate => 5,10-Methylenetetrahydrofolate. 5,10-Methylenetetrahydrofolate + NADP+ <=> 5,10-Methenyltetrahydrofolate + NADPH (R01220, EC 1.5.1.5). Catalysed by methylenetetrahydrofolate dehydrogenase (NADP+) / methenyltetrahydrofolate cyclohydrolase: folD.
* 5,10-Methylenetetrahydrofolate => 5-Methyltetrahydrofolate. 5-Methyltetrahydrofolate + NAD+ <=> 5,10-Methylenetetrahydrofolate + NADH + H+ (R07168, EC 1.5.1.54). Catalysed by methylenetetrahydrofolate reductase (NADH): RG1141_CH21210, RG1141_CH37790.
* 3-Oxopropanoate => Acetyl-CoA. 3-Oxopropanoate + CoA + NAD+ <=> Acetyl-CoA + CO2 + NADH + H+ (R00705, EC 1.2.1.18, 1.2.1.27). Catalysed by malonate-semialdehyde dehydrogenase (acetylating) / methylmalonate-semialdehyde dehydrogenase: RG1141_CH03200.
* 3-Oxopropanoate => Acetyl-CoA. 3-Oxopropanoate + CoA + NADP+ <=> Acetyl-CoA + CO2 + NADPH + H+ (R00706, EC 1.2.1.18). Catalysed by malonate-semialdehyde dehydrogenase (acetylating) / methylmalonate-semialdehyde dehydrogenase: RG1141_CH03200.
* Trimethylamine => 2-(Methylthio)ethanesulfonate. Trimethylamine + Coenzyme M <=> 2-(Methylthio)ethanesulfonate + Dimethylamine (R09124, EC 2.1.1.250). Catalysed by trimethylamine---corrinoid protein Co-methyltransferase: RG1141_CH19540.
* 2-Dehydro-3-deoxy-D-gluconate => 2-Dehydro-3-deoxy-6-phospho-D-gluconate. ATP + 2-Dehydro-3-deoxy-D-gluconate <=> ADP + 2-Dehydro-3-deoxy-6-phospho-D-gluconate (R01541, EC 2.7.1.45). Catalysed by 2-dehydro-3-deoxygluconokinase: RG1141_CH26110.
* Oxaloacetate => Phosphoenolpyruvate. ATP + Oxaloacetate <=> ADP + Phosphoenolpyruvate + CO2 (R00341, EC 4.1.1.49). Catalysed by phosphoenolpyruvate carboxykinase (ATP): RG1141_CH40210.
* D-Ribose 5-phosphate <=> 5-Phospho-alpha-D-ribose 1-diphosphate. ATP + D-Ribose 5-phosphate <=> AMP + 5-Phospho-alpha-D-ribose 1-diphosphate (R01049, EC 2.7.6.1). Catalysed by ribose-phosphate pyrophosphokinase: RG1141_CH25070.
* (Z)-But-2-ene-1,2,3-tricarboxylate <=> (2S,3R)-3-Hydroxybutane-1,2,3-tricarboxylate. (2S,3R)-3-Hydroxybutane-1,2,3-tricarboxylate <=> (Z)-But-2-ene-1,2,3-tricarboxylate + H2O (R04425, EC 4.2.1.99). Catalysed by aconitate hydratase A / 2-methylisocitrate dehydratase: RG1141_CH36630.
* Pyruvate => Acetyl-CoA. Pyruvate + CoA + NAD+ <=> Acetyl-CoA + CO2 + NADH + H+ (R00209, EC 1.2.1.104). Catalysed by pyruvate dehydrogenase E1 component subunit alpha: RG1141_CH15530; pyruvate dehydrogenase E1 component subunit beta: betA (RG1141_CH15540); dihydrolipoyl dehydrogenase: RG1141_CH15570, RG1141_CH28220, RG1141_CH36030; pyruvate dehydrogenase E2 component (dihydrolipoyllysine-residue acetyltransferase): RG1141_CH15550.
* (S)-3-Hydroxybutanoyl-CoA <=> Acetoacetyl-CoA. (S)-3-Hydroxybutanoyl-CoA + NADP+ <=> Acetoacetyl-CoA + NADPH + H+ (R01976, EC 1.1.1.157). Catalysed by 3-hydroxybutyryl-CoA dehydrogenase: RG1141_CH35240.
* 2-Oxoglutarate => Succinyl-CoA. 2-Oxoglutarate + CoA + NAD+ <=> Succinyl-CoA + CO2 + NADH + H+ (R08549, EC 1.2.1.105). Catalysed by 2-oxoglutarate dehydrogenase E1 component: RG1141_CH36080; dihydrolipoyl dehydrogenase: RG1141_CH15570, RG1141_CH28220, RG1141_CH36030; 2-oxoglutarate dehydrogenase E2 component (dihydrolipoamide succinyltransferase): RG1141_CH36070.
* alpha-D-Glucose 6-phosphate <=> beta-D-Fructose 6-phosphate (R02740, EC 5.3.1.9). Catalysed by glucose-6-phosphate isomerase: RG1141_CH00890.
* L-Serine => Ammonia + Pyruvate. L-Serine <=> Pyruvate + Ammonia (R00220, EC 4.3.1.17, 4.3.1.19). Catalysed by L-serine dehydratase: RG1141_CH18360, RG1141_PA07780; threonine dehydratase: RG1141_CH13340, RG1141_CH25990, RG1141_CH37540, RG1141_CH45090, eutB (RG1141_PA13060).
* Formate => CO2. Formate + NAD+ <=> H+ + CO2 + NADH (R00519, EC 1.17.1.9). Catalysed by formate dehydrogenase major subunit: RG1141_CH35830; formate dehydrogenase iron-sulfur subunit: RG1141_CH35850; formate dehydrogenase subunit delta: fdsD (RG1141_CH35810); formate dehydrogenase subunit gamma: RG1141_CH35860.
* D-Gluconic acid => 6-Phospho-D-gluconate. ATP + D-Gluconic acid <=> ADP + 6-Phospho-D-gluconate (R01737, EC 2.7.1.12). Catalysed by gluconokinase: RG1141_CH03280.
* Formaldehyde => Formate. S-Formylglutathione + H2O <=> Formate + Glutathione (R00527, EC 3.1.2.12). Catalysed by S-formylglutathione hydrolase: RG1141_CH18560.
* Formaldehyde => Formate. S-(Hydroxymethyl)glutathione + NAD+ <=> S-Formylglutathione + NADH + H+ (R06983, EC 1.1.1.284). Catalysed by S-(hydroxymethyl)glutathione dehydrogenase / alcohol dehydrogenase: RG1141_CH18520.
* D-Glucono-1,5-lactone => D-Gluconic acid. D-Glucono-1,5-lactone + H2O <=> D-Gluconic acid (R01519, EC 3.1.1.17). Catalysed by gluconolactonase: RG1141_PA09080, RG1141_PA12980.

Modules complete in this genome
* Serine biosynthesis, glycerate-3P => serine (M00020)
* Cysteine biosynthesis, serine => cysteine (M00021)
* Citrate cycle, first carbon oxidation, oxaloacetate => 2-oxoglutarate (M00010)
* Citrate cycle, second carbon oxidation, 2-oxoglutarate => oxaloacetate (M00011)
* Glyoxylate cycle (M00012)
* Glycolysis, core module involving three-carbon compounds (M00002)
* Pentose phosphate pathway (Pentose phosphate cycle) (M00004)
* PRPP biosynthesis, ribose-5P => PRPP (M00005)
* Pentose phosphate pathway, oxidative phase, glucose-6P => ribulose-5P (M00006)
* Pentose phosphate pathway, non-oxidative phase, fructose-6P => ribose-5P (M00007)
* Entner-Doudoroff pathway, glucose-6P => glyceraldehyde-3P + pyruvate (M00008)
* Citrate cycle (TCA cycle, Krebs cycle) (M00009)
* Propanoyl-CoA metabolism, propanoyl-CoA => succinyl-CoA (M00741)
* Glycine cleavage system (M00621)
* Phosphate acetyltransferase-acetate kinase pathway, acetyl-CoA => acetate (M00579)
* Pyruvate oxidation, pyruvate => acetyl-CoA (M00307)
* CAM (Crassulacean acid metabolism), light (M00169)
